Glycerophospholipid metabolism in Staphylococcus epidermidis NIH05005 (part 2 of 2)
Subsystem of AGORA2 Staphylococcus epidermidis NIH05005, a genome-scale metabolic model of Staphylococcus epidermidis NIH05005, version 2.01. It holds 174 reactions and 69 genes.

reaction | equation | compartment | EC | gene rule | PMID
isohexadecanoyl-CDPdiacylglycerolsn-glycerol-3-phosphate 3-phosphatidyltransferase | CDP-1,2-diisohexadecanoylglycerol (14-methyl-pentadecanoyl, iso-C16) + Glycerol 3-phosphate => CMP + proton + Phosphatidylglycerophosphate (14-methylpentadecanoyl, iso-C16) | cytosol | 2.7.8.5 | HMPREF9974_RS07675 or pgsA | -
isoheptadecanoyl-glycerol-3-phosphate O-acyltransferase | Glycerol 3-phosphate + fa11coa, Iso-C17:0 CoA Isoheptadecanoyl-CoA => 1-isoheptadecanoyl-sn-glycerol 3-phosphate (15-methyl-hexadecanoyl, iso-C17) + Coenzyme A | cytosol | 2.3.1.15 | plsY or (HMPREF9974_RS08010 and HMPREF9974_RS07410) | -
isoheptadecanoyl-1-acylglycerol-3-phosphate O-acyltransferase | 1-isoheptadecanoyl-sn-glycerol 3-phosphate (15-methyl-hexadecanoyl, iso-C17) + fa11coa, Iso-C17:0 CoA Isoheptadecanoyl-CoA => Coenzyme A + 1,2-diisoheptadecanoyl-sn-glycerol 3-phosphate (15-methyl-hexadecanoyl, iso-C17) | cytosol | 2.3.1.51 | HMPREF9974_RS03410 or EQW00_RS05675 | -
isoheptadecanoyl-phosphatidate cytidylyltransferase | CTP + proton + 1,2-diisoheptadecanoyl-sn-glycerol 3-phosphate (15-methyl-hexadecanoyl, iso-C17) => CDP-1,2-diisoheptadecanoylglycerol (15-methyl-hexadecanoyl, iso-C17) + Diphosphate | cytosol | 2.7.7.41 | HMPREF9974_RS07565 or EQW00_RS07940 | -
isoheptadecanoyl-CDPdiacylglycerolsn-glycerol-3-phosphate 3-phosphatidyltransferase | CDP-1,2-diisoheptadecanoylglycerol (15-methyl-hexadecanoyl, iso-C17) + Glycerol 3-phosphate => CMP + proton + Phosphatidylglycerophosphate (15-methyl-hexadecanoyl, iso-C17) | cytosol | 2.7.8.5 | HMPREF9974_RS07675 or pgsA | -
isoheptadecanoyl-Phosphatidylglycerophosphate phosphohydrolase | Water + Phosphatidylglycerophosphate (15-methyl-hexadecanoyl, iso-C17) => Phosphatidylglycerol (15-methyl-hexadecanoyl, iso-C17) + hydrogenphosphate | cytosol | 3.1.3.27 | - | -
isoheptadecanoyl-CDPdiacylglycerol-serine O-phosphatidyltransferase | CDP-1,2-diisoheptadecanoylglycerol (15-methyl-hexadecanoyl, iso-C17) + L-serine => CMP + proton + Phosphatidylserine (15-methyl-hexadecanoyl, iso-C17) | cytosol | 2.7.8.8 | - | -
isoheptadecanoyl-phosphatidylserine decarboxylase | proton + Phosphatidylserine (15-methyl-hexadecanoyl, iso-C17) => Carbon dioxide + Phosphatidylethanolamine (15-methyl-hexadecanoyl, iso-C17) | cytosol | 4.1.1.65 | - | -
isoheptadecanoyl-phosphatidic acid phosphatase | Water + 1,2-diisoheptadecanoyl-sn-glycerol 3-phosphate (15-methyl-hexadecanoyl, iso-C17) => 1,2-Diisoheptadecanoyl-sn-glycerol + hydrogenphosphate | cytosol | 3.1.3.4 | - | -
isoheptadecanoyl-Diacylglycerol kinase | 1,2-Diisoheptadecanoyl-sn-glycerol + ATP => ADP + proton + 1,2-diisoheptadecanoyl-sn-glycerol 3-phosphate (15-methyl-hexadecanoyl, iso-C17) | cytosol | 2.7.1.107 | EQW00_RS06400 or WP_001830377.1 or HMPREF9974_RS08685 | -
glycerol-3-phosphate cytidylyltransferase | CTP + Glycerol 3-phosphate + proton => CDPglycerol + Diphosphate | cytosol | 2.7.7.39 | HMPREF9974_RS11460 or tagD | -
Glycerol-3-Phosphate Dehydrogenase (NAD) | Glycerol 3-phosphate + Nicotinamide adenine dinucleotide <=> Dihydroxyacetone phosphate + proton + Nicotinamide adenine dinucleotide - reduced | cytosol | 1.1.1.94 | HMPREF9974_RS09120 or HMPREF9974_RS09120 | -
Alkaline Phosphatase | Dihydroxyacetone phosphate + Water => glycerone + hydrogenphosphate | cytosol | 3.1.3.1 | WP_002437984.1 or WP_002487895.1 or HMPREF9974_RS06415 | -
glycerol-3-phosphate dehydrogenase (NADP) | Glycerol 3-phosphate + Nicotinamide adenine dinucleotide phosphate => Dihydroxyacetone phosphate + proton + Nicotinamide adenine dinucleotide phosphate - reduced | cytosol | 1.1.1.94 | HMPREF9974_RS09120 or HMPREF9974_RS09120 | -
glycerol-3-phosphate dehydrogenase (ubiquinone-8) | Glycerol 3-phosphate + Ubiquinone-8 => Dihydroxyacetone phosphate + Ubiquinol-8 | cytosol | 1.1.99.5 | HMPREF9974_RS07765 or EQW00_RS07740 | -
glycerol-3-phosphate dehydrogenase (menaquinone-8) | Glycerol 3-phosphate + Menaquinone 8 => Dihydroxyacetone phosphate + Menaquinol 8 | cytosol | 1.1.99.5 | EQW00_RS07740 or HMPREF9974_RS07765 | -
glycerol-3-phosphate dehydrogenase (demethylmenaquinone-8) | 2-Demethylmenaquinone 8 + Glycerol 3-phosphate => 2-Demethylmenaquinol 8 + Dihydroxyacetone phosphate | cytosol | 1.1.99.5 | HMPREF9974_RS07765 or EQW00_RS07740 | -
glycerol 3 phosphate dehydrogenase FAD irreversible | Flavin adenine dinucleotide oxidized + Glycerol 3-phosphate => Dihydroxyacetone phosphate + Flavin adenine dinucleotide reduced | cytosol | - | HMPREF9974_RS07765 or EQW00_RS07740 | -
Phosphatidylserine syntase (n-C18:0) | CDP-1,2-dioctadecanoylglycerol + L-serine => CMP + proton + phosphatidylserine (dioctadecanoyl, n-C18:0) | cytosol | 2.7.8.8 | - | -
Phosphatidylserine decarboxylase (n-C18:0) | proton + phosphatidylserine (dioctadecanoyl, n-C18:0) => Carbon dioxide + phosphatidylethanolamine (dioctadecanoyl, n-C18:0) | cytosol | 4.1.1.65 | - | -
anteisopentadecanoyl-UDP-glucosyltransferase (monoglucosyl) | 1,2-Dianteisopentadecanoyl-sn-glycerol + UDPglucose <=> proton + Monoglucosyl-1,2 dianteisopentadecanoylglycerol + UDP | cytosol | - | HMPREF9974_RS10965 | -
anteisopentadecanoyl-UDP-glucosyltransferase (diglucosyl) | Monoglucosyl-1,2 dianteisopentadecanoylglycerol + UDPglucose <=> Diglucosyl-1,2 dianteisopentadecanoylglycerol + proton + UDP | cytosol | - | HMPREF9974_RS10965 | -
N-Acyl-L-amino-acid amidohydrolase | N-Acyl-L-amino acid + Water <=> R total + proton + L-2-Amino acid | cytosol | - | WP_002485521.1 or WP_002493784.1 | -
1,2-Diacyl-3-beta-D-galactosyl-sn-glycerol acylhydrolase | D-Galactosyldiacylglycerol + 2 Water <=> Galactosylglycerol + 2 R total + 2 proton | cytosol | - | HMPREF9974_RS06125 or lip or HMPREF9974_RS05960 | -
6-carboxyhexanoate-CoA ligase | ATP + Coenzyme A + Pimelate => AMP + Pimeloyl-CoA + Diphosphate | cytosol | 6.2.1.14 | - | -
CTP:D-fructose-6-phosphate 1-phosphotransferase | CTP + D-Fructose 6-phosphate <=> CDP + D-Fructose 1,6-bisphosphate + proton | cytosol | - | HMPREF9974_RS09800 or EQW00_RS11005 or HMPREF9974_RS09795 | -
diacylglycerol kinase (n-C12:0) | 1,2-Diacyl-sn-glycerol (didodecanoyl, n-C12:0) + ATP => ADP + proton + 1,2-didodecanoyl-sn-glycerol 3-phosphate | cytosol | 2.7.1.107 | WP_001830377.1 or EQW00_RS06400 or HMPREF9974_RS08685 | -
diacylglycerol kinase (n-C14:0) | 1,2-Diacyl-sn-glycerol (ditetradecanoyl, n-C14:0) + ATP => ADP + proton + 1,2-ditetradecanoyl-sn-glycerol 3-phosphate | cytosol | 2.7.1.107 | HMPREF9974_RS08685 or WP_001830377.1 or EQW00_RS06400 | -
diacylglycerol kinase (n-C14:1) | 1,2-Diacyl-sn-glycerol (ditetradec-7-enoyl, n-C14:1) + ATP => ADP + proton + 1,2-ditetradec-7-enoyl-sn-glycerol 3-phosphate | cytosol | 2.7.1.107 | HMPREF9974_RS08685 or EQW00_RS06400 or WP_001830377.1 | -
diacylglycerol kinase (n-C16:0) | 1,2-Diacyl-sn-glycerol (dihexadecanoyl, n-C16:0) + ATP => ADP + proton + 1,2-dihexadecanoyl-sn-glycerol 3-phosphate | cytosol | 2.7.1.107 | EQW00_RS06400 or WP_001830377.1 or HMPREF9974_RS08685 | -
diacylglycerol kinase (n-C16:1) | 1,2-Diacyl-sn-glycerol (dihexadec-9-enoyl, n-C16:1) + ATP => ADP + proton + 1,2-dihexadec-9-enoyl-sn-glycerol 3-phosphate | cytosol | 2.7.1.107 | HMPREF9974_RS08685 or EQW00_RS06400 or WP_001830377.1 | -
diacylglycerol kinase (n-C18:1) | 1,2-Diacyl-sn-glycerol (dioctadec-11-enoyl, n-C18:1) + ATP => ADP + proton + 1,2-dioctadec-11-enoyl-sn-glycerol 3-phosphate | cytosol | 2.7.1.107 | HMPREF9974_RS08685 or EQW00_RS06400 or WP_001830377.1 | -
Ethanolamine-Phosphate Cytidylyltransferase | (2-Aminoethyl)phosphonate + CTP + proton => CMP-2-aminoethylphosphonate + Diphosphate | cytosol | 2.7.7.14 | HMPREF9974_RS08565 | -
Glycerophosphodiester Phosphodiesterase (Glycerophosphocholine) | sn-Glycero-3-phosphocholine + Water => Choline + Glycerol 3-phosphate + proton | cytosol | 3.1.4.2, 3.1.4.46 | (WP_002504002.1 or WP_002439066.1 or HMPREF9974_RS03440 or WP_000958858.1 or EQW00_RS05705 or HMPREF9974_RS06995 or HMPREF9974_RS00820) or HMPREF9974_RS01105 | -
Choline dehydrogenase (NADP) | Choline + Nicotinamide adenine dinucleotide phosphate <=> betaine aldehyde + proton + Nicotinamide adenine dinucleotide phosphate - reduced | cytosol | - | HMPREF9974_RS11285 or HMPREF9974_RS10525 or WP_000857159.1 or HMPREF9974_RS00190 or WP_002484496.1 | -
Choline Kinase | ATP + Choline => ADP + choline phosphate(1-) + proton | cytosol | 2.7.1.32 | HMPREF9974_RS11215 or mvk | -
Phosphatidylcholine:Sterol O-Acyltransferase | cholesterol + Phosphatidylcholine => lysophosphatidylcholine + cholesterol ester | cytosol | 2.3.1.43 | HMPREF9974_RS05675 or WP_002487803.1 | -
Lysolecithin 2,3-acylmutase | 2-Acyl-Sn-Glycero-3-Phosphocholine <=> lysophosphatidylcholine | cytosol | - | HMPREF9974_RS02695 or HMPREF9974_RS04150 or glmM | -
Lysoplasmalogen Ethanolamine Phosphohydrolase | 1-(1-Alkenyl)-Sn-Glycero-3-Phosphoethanolamine + Water => 1-(1-Alkenyl)-Sn-Glycerol + O-phosphonatoethanaminium(1-) + proton | cytosol | 3.1.4.38 | WP_032601831.1 | -
Phosphoethanolamine Cytidyltransferase | CTP + O-phosphonatoethanaminium(1-) + proton => CDP-ethanolamine(1-) + Diphosphate | cytosol | 2.7.7.14 | HMPREF9974_RS08565 | -
Alkyl Acylglycerol Phosphoethanolamine Transferase | 1-alkyl 2-acylglycerol + CDP-ethanolamine(1-) + proton => 1-alkyl 2-acylglycerol 3-phosphoethanolamine + CMP + Water | cytosol | - | HMPREF9974_RS07180 or WP_002446226.1 | -
S-Adenosyl-L-Methionine:Ethanolamine-Phosphate N-Methyltransferase | S-Adenosyl-L-methionine + O-phosphonatoethanaminium(1-) <=> N-methylethanolaminium phosphate(1-) + S-Adenosyl-L-homocysteine + proton | cytosol | 2.1.1.103 | cobA | -
CTP:N-methylethanolamine-phosphate cytidylyltransferase | N-methylethanolaminium phosphate(1-) + CTP + proton <=> CDP-N-methylethanolamine + Diphosphate | cytosol | - | EQW00_RS11040 or HMPREF9974_RS09765 | -
anteisopentadecanoyl-Diacylglycerol kinase | 1,2-Dianteisopentadecanoyl-sn-glycerol + ATP => ADP + proton + 1,2-dianteisopentadecanoyl-sn-glycerol 3-phosphate (12-methyl-tetradecanoyl, anteiso-C15) | cytosol | 2.7.1.107 | EQW00_RS06400 or WP_001830377.1 or HMPREF9974_RS08685 | -
isohexadecanoyl-Diacylglycerol kinase | 1,2-Diisohexadecanoyl-sn-glycerol + ATP => ADP + proton + 1,2-diisohexadecanoyl-sn-glycerol 3-phosphate (14-methyl-pentadecanoyl, iso-C16) | cytosol | 2.7.1.107 | EQW00_RS06400 or WP_001830377.1 or HMPREF9974_RS08685 | -
isopentadecanoyl-Diacylglycerol kinase | 1,2-Diisopentadecanoyl-sn-glycerol + ATP => ADP + proton + 1,2-diisopentadecanoyl-sn-glycerol 3-phosphate (13-methyl-tetradecanoyl, iso-C15) | cytosol | 2.7.1.107 | EQW00_RS06400 or WP_001830377.1 or HMPREF9974_RS08685 | -
isotetradecanoyl-Diacylglycerol kinase | 1,2-Diisotetradecanoyl-sn-glycerol + ATP => ADP + proton + 1,2-diisotetradecanoyl-sn-glycerol 3-phosphate (12-methyl-tridecanoyl, iso-C14) | cytosol | 2.7.1.107 | HMPREF9974_RS08685 or WP_001830377.1 or EQW00_RS06400 | -
Lysophospholipase L1 (2-acylglycerophosphoethanolamine, n-C12:0) | 1-Acyl-sn-glycero-3-phosphoethanolamine (n-C12:0) + Water => laurate + sn-Glycero-3-phosphoethanolamine + proton | cytosol | 3.1.1.5 | WP_000558975.1 or WP_002484455.1 or HMPREF9974_RS00920 or EQW00_RS07735 or HMPREF9974_RS07770 or HMPREF9974_RS03255 | -
Glycerophosphodiester phosphodiesterase (Glycerophosphoethanolamine) | sn-Glycero-3-phosphoethanolamine + Water => Ethanolamine + Glycerol 3-phosphate + proton | cytosol | 3.1.4.46 | (WP_000958858.1 or HMPREF9974_RS03440 or WP_002439066.1 or WP_002504002.1 or HMPREF9974_RS00820 or HMPREF9974_RS06995 or EQW00_RS05705) or HMPREF9974_RS01105 | -
Lysophospholipase L1 (2-acylglycerophosphoethanolamine, n-C14:0) | 1-Acyl-sn-glycero-3-phosphoethanolamine (n-C14:0) + Water => sn-Glycero-3-phosphoethanolamine + proton + tetradecanoate (n-C14:0) | cytosol | 3.1.1.5 | WP_000558975.1 or WP_002484455.1 or HMPREF9974_RS00920 or EQW00_RS07735 or HMPREF9974_RS07770 or HMPREF9974_RS03255 | -
Lysophospholipase L1 (2-acylglycerophosphoethanolamine, n-C14:1) | 1-Acyl-sn-glycero-3-phosphoethanolamine (n-C14:1) + Water => sn-Glycero-3-phosphoethanolamine + proton + tetradecenoate (n-C14:1) | cytosol | 3.1.1.5 | EQW00_RS07735 or HMPREF9974_RS07770 or HMPREF9974_RS03255 or WP_000558975.1 or WP_002484455.1 or HMPREF9974_RS00920 | -
Lysophospholipase L1 (2-acylglycerophosphoethanolamine, n-C16:0) | 1-Acyl-sn-glycero-3-phosphoethanolamine (n-C16:0) + Water => sn-Glycero-3-phosphoethanolamine + proton + Hexadecanoate (n-C16:0) | cytosol | 3.1.1.5 | HMPREF9974_RS00920 or WP_002484455.1 or WP_000558975.1 or HMPREF9974_RS03255 or HMPREF9974_RS07770 or EQW00_RS07735 | -
Lysophospholipase L1 (2-acylglycerophosphoethanolamine, n-C16:1) | 1-Acyl-sn-glycero-3-phosphoethanolamine (n-C16:1) + Water => sn-Glycero-3-phosphoethanolamine + proton + Hexadecenoate (n-C16:1) | cytosol | 3.1.1.5 | WP_000558975.1 or WP_002484455.1 or HMPREF9974_RS00920 or EQW00_RS07735 or HMPREF9974_RS07770 or HMPREF9974_RS03255 | -
Lysophospholipase L1 (2-acylglycerophosphoethanolamine, n-C18:0) | 1-Acyl-sn-glycero-3-phosphoethanolamine (n-C18:0) + Water => sn-Glycero-3-phosphoethanolamine + proton + octadecanoate (n-C18:0) | cytosol | 3.1.1.5 | HMPREF9974_RS03255 or HMPREF9974_RS07770 or EQW00_RS07735 or HMPREF9974_RS00920 or WP_002484455.1 or WP_000558975.1 | -
Lysophospholipase L1 (2-acylglycerophosphoethanolamine, n-C18:1) | 1-Acyl-sn-glycero-3-phosphoethanolamine (n-C18:1) + Water => sn-Glycero-3-phosphoethanolamine + proton + octadecenoate (n-C18:1) | cytosol | 3.1.1.5 | WP_000558975.1 or WP_002484455.1 or HMPREF9974_RS00920 or EQW00_RS07735 or HMPREF9974_RS07770 or HMPREF9974_RS03255 | -
Lysophospholipase L1 (2-acylglycerophosphoglycerol, n-C12:0) | 1-Acyl-sn-glycero-3-phosphoglycerol (n-C12:0) + Water => laurate + Glycerophosphoglycerol + proton | cytosol | 3.1.1.5 | HMPREF9974_RS00920 or WP_002484455.1 or WP_000558975.1 or HMPREF9974_RS03255 or HMPREF9974_RS07770 or EQW00_RS07735 | -
Glycerophosphodiester phosphodiesterase (Glycerophosphoglycerol) | Glycerophosphoglycerol + Water => Glycerol 3-phosphate + Glycerol + proton | cytosol | 3.1.4.46 | (WP_002439066.1 or WP_002504002.1 or WP_000958858.1 or HMPREF9974_RS03440 or EQW00_RS05705 or HMPREF9974_RS00820 or HMPREF9974_RS06995) or HMPREF9974_RS01105 | -
Lysophospholipase L1 (2-acylglycerophosphoglycerol, n-C14:0) | 1-Acyl-sn-glycero-3-phosphoglycerol (n-C14:0) + Water => Glycerophosphoglycerol + proton + tetradecanoate (n-C14:0) | cytosol | 3.1.1.5 | WP_002484455.1 or HMPREF9974_RS00920 or WP_000558975.1 or HMPREF9974_RS07770 or HMPREF9974_RS03255 or EQW00_RS07735 | -
Lysophospholipase L1 (2-acylglycerophosphoglycerol, n-C14:1) | 1-Acyl-sn-glycero-3-phosphoglycerol (n-C14:1) + Water => Glycerophosphoglycerol + proton + tetradecenoate (n-C14:1) | cytosol | 3.1.1.5 | WP_000558975.1 or HMPREF9974_RS00920 or WP_002484455.1 or EQW00_RS07735 or HMPREF9974_RS03255 or HMPREF9974_RS07770 | -
Lysophospholipase L1 (2-acylglycerophosphoglycerol, n-C16:0) | 1-Acyl-sn-glycero-3-phosphoglycerol (n-C16:0) + Water => Glycerophosphoglycerol + proton + Hexadecanoate (n-C16:0) | cytosol | 3.1.1.5 | WP_002484455.1 or HMPREF9974_RS00920 or WP_000558975.1 or HMPREF9974_RS07770 or HMPREF9974_RS03255 or EQW00_RS07735 | -
Lysophospholipase L1 (2-acylglycerophosphoglycerol, n-C16:1) | 1-Acyl-sn-glycero-3-phosphoglycerol (n-C16:1) + Water => Glycerophosphoglycerol + proton + Hexadecenoate (n-C16:1) | cytosol | 3.1.1.5 | WP_000558975.1 or HMPREF9974_RS00920 or WP_002484455.1 or EQW00_RS07735 or HMPREF9974_RS03255 or HMPREF9974_RS07770 | -
Lysophospholipase L1 (2-acylglycerophosphoglycerol, n-C18:0) | 1-Acyl-sn-glycero-3-phosphoglycerol (n-C18:0) + Water => Glycerophosphoglycerol + proton + octadecanoate (n-C18:0) | cytosol | 3.1.1.5 | HMPREF9974_RS00920 or WP_002484455.1 or WP_000558975.1 or HMPREF9974_RS03255 or HMPREF9974_RS07770 or EQW00_RS07735 | -
Lysophospholipase L1 (2-acylglycerophosphoglycerol, n-C18:1) | 1-Acyl-sn-glycero-3-phosphoglycerol (n-C18:1) + Water => Glycerophosphoglycerol + proton + octadecenoate (n-C18:1) | cytosol | 3.1.1.5 | HMPREF9974_RS03255 or HMPREF9974_RS07770 or EQW00_RS07735 or HMPREF9974_RS00920 or WP_002484455.1 or WP_000558975.1 | -
Lysophospholipase L2 (2-acylglycerophosphotidate, n-C12:0) | 2-dodecanoyl-sn-glycerol 3-phosphate + Water => laurate + Glycerol 3-phosphate + 2 proton | cytosol | 3.1.1.5 | WP_000558975.1 or HMPREF9974_RS00920 or WP_002484455.1 or EQW00_RS07735 or HMPREF9974_RS03255 or HMPREF9974_RS07770 | -
Lysophospholipase L2 (2-acylglycerophosphotidate, n-C14:0) | 2-tetradecanoyl-sn-glycerol 3-phosphate + Water => Glycerol 3-phosphate + 2 proton + tetradecanoate (n-C14:0) | cytosol | 3.1.1.5 | WP_000558975.1 or HMPREF9974_RS00920 or WP_002484455.1 or EQW00_RS07735 or HMPREF9974_RS03255 or HMPREF9974_RS07770 | -
Lysophospholipase L2 (2-acylglycerophosphotidate, n-C14:1) | 2-tetradec-7-enoyl-sn-glycerol 3-phosphate + Water => Glycerol 3-phosphate + 2 proton + tetradecenoate (n-C14:1) | cytosol | 3.1.1.5 | EQW00_RS07735 or HMPREF9974_RS07770 or HMPREF9974_RS03255 or WP_000558975.1 or WP_002484455.1 or HMPREF9974_RS00920 | -
Lysophospholipase L2 (2-acylglycerophosphotidate, n-C16:0) | 2-hexadecanoyl-sn-glycerol 3-phosphate + Water => Glycerol 3-phosphate + 2 proton + Hexadecanoate (n-C16:0) | cytosol | 3.1.1.5 | WP_000558975.1 or HMPREF9974_RS00920 or WP_002484455.1 or EQW00_RS07735 or HMPREF9974_RS03255 or HMPREF9974_RS07770 | -
Lysophospholipase L2 (2-acylglycerophosphotidate, n-C16:1) | 2-hexadec-9-enoyl-sn-glycerol 3-phosphate + Water => Glycerol 3-phosphate + 2 proton + Hexadecenoate (n-C16:1) | cytosol | 3.1.1.5 | EQW00_RS07735 or HMPREF9974_RS07770 or HMPREF9974_RS03255 or WP_000558975.1 or WP_002484455.1 or HMPREF9974_RS00920 | -
Lysophospholipase L2 (2-acylglycerophosphotidate, n-C18:0) | 2-octadecanoyl-sn-glycerol 3-phosphate + Water => Glycerol 3-phosphate + 2 proton + octadecanoate (n-C18:0) | cytosol | 3.1.1.5 | WP_002484455.1 or HMPREF9974_RS00920 or WP_000558975.1 or HMPREF9974_RS07770 or HMPREF9974_RS03255 or EQW00_RS07735 | -
Lysophospholipase L2 (2-acylglycerophosphotidate, n-C18:1) | 2-octadec-11-enoyl-sn-glycerol 3-phosphate + Water => Glycerol 3-phosphate + 2 proton + octadecenoate (n-C18:1) | cytosol | 3.1.1.5 | HMPREF9974_RS00920 or WP_002484455.1 or WP_000558975.1 or HMPREF9974_RS03255 or HMPREF9974_RS07770 or EQW00_RS07735 | -
Lysophospholipase L2 (2-acylglycerophosphoethanolamine, n-C12:0) | 2-Acyl-sn-glycero-3-phosphoethanolamine (n-C12:0) + Water => laurate + sn-Glycero-3-phosphoethanolamine + proton | cytosol | 3.1.1.5 | EQW00_RS07735 or HMPREF9974_RS07770 or HMPREF9974_RS03255 or WP_000558975.1 or WP_002484455.1 or HMPREF9974_RS00920 | -
Lysophospholipase L2 (2-acylglycerophosphoethanolamine, n-C14:0) | 2-Acyl-sn-glycero-3-phosphoethanolamine (n-C14:0) + Water => sn-Glycero-3-phosphoethanolamine + proton + tetradecanoate (n-C14:0) | cytosol | 3.1.1.5 | HMPREF9974_RS03255 or HMPREF9974_RS07770 or EQW00_RS07735 or HMPREF9974_RS00920 or WP_002484455.1 or WP_000558975.1 | -
Lysophospholipase L2 (2-acylglycerophosphoethanolamine, n-C14:1) | 2-Acyl-sn-glycero-3-phosphoethanolamine (n-C14:1) + Water => sn-Glycero-3-phosphoethanolamine + proton + tetradecenoate (n-C14:1) | cytosol | 3.1.1.5 | EQW00_RS07735 or HMPREF9974_RS03255 or HMPREF9974_RS07770 or WP_000558975.1 or HMPREF9974_RS00920 or WP_002484455.1 | -
Lysophospholipase L2 (2-acylglycerophosphoethanolamine, n-C16:0) | 2-Acyl-sn-glycero-3-phosphoethanolamine (n-C16:0) + Water => sn-Glycero-3-phosphoethanolamine + proton + Hexadecanoate (n-C16:0) | cytosol | 3.1.1.5 | WP_000558975.1 or WP_002484455.1 or HMPREF9974_RS00920 or EQW00_RS07735 or HMPREF9974_RS07770 or HMPREF9974_RS03255 | -
Lysophospholipase L2 (2-acylglycerophosphoethanolamine, n-C16:1) | 2-Acyl-sn-glycero-3-phosphoethanolamine (n-C16:1) + Water => sn-Glycero-3-phosphoethanolamine + proton + Hexadecenoate (n-C16:1) | cytosol | 3.1.1.5 | WP_000558975.1 or WP_002484455.1 or HMPREF9974_RS00920 or EQW00_RS07735 or HMPREF9974_RS07770 or HMPREF9974_RS03255 | -
Lysophospholipase L2 (2-acylglycerophosphoethanolamine, n-C18:0) | 2-Acyl-sn-glycero-3-phosphoethanolamine (n-C18:0) + Water => sn-Glycero-3-phosphoethanolamine + proton + octadecanoate (n-C18:0) | cytosol | 3.1.1.5 | WP_002484455.1 or HMPREF9974_RS00920 or WP_000558975.1 or HMPREF9974_RS07770 or HMPREF9974_RS03255 or EQW00_RS07735 | -
Lysophospholipase L2 (2-acylglycerophosphoethanolamine, n-C18:1) | 2-Acyl-sn-glycero-3-phosphoethanolamine (n-C18:1) + Water => sn-Glycero-3-phosphoethanolamine + proton + octadecenoate (n-C18:1) | cytosol | 3.1.1.5 | HMPREF9974_RS00920 or WP_002484455.1 or WP_000558975.1 or HMPREF9974_RS03255 or HMPREF9974_RS07770 or EQW00_RS07735 | -
Lysophospholipase L2 (2-acylglycerophosphoglycerol, n-C12:0) | 2-Acyl-sn-glycero-3-phosphoglycerol (n-C12:0) + Water => laurate + Glycerophosphoglycerol + proton | cytosol | 3.1.1.5 | HMPREF9974_RS07770 or HMPREF9974_RS03255 or EQW00_RS07735 or WP_002484455.1 or HMPREF9974_RS00920 or WP_000558975.1 | -
Lysophospholipase L2 (2-acylglycerophosphoglycerol, n-C14:0) | 2-Acyl-sn-glycero-3-phosphoglycerol (n-C14:0) + Water => Glycerophosphoglycerol + proton + tetradecanoate (n-C14:0) | cytosol | 3.1.1.5 | HMPREF9974_RS00920 or WP_002484455.1 or WP_000558975.1 or HMPREF9974_RS03255 or HMPREF9974_RS07770 or EQW00_RS07735 | -
Lysophospholipase L2 (2-acylglycerophosphoglycerol, n-C14:1) | 2-Acyl-sn-glycero-3-phosphoglycerol (n-C14:1) + Water => Glycerophosphoglycerol + proton + tetradecenoate (n-C14:1) | cytosol | 3.1.1.5 | EQW00_RS07735 or HMPREF9974_RS07770 or HMPREF9974_RS03255 or WP_000558975.1 or WP_002484455.1 or HMPREF9974_RS00920 | -
Lysophospholipase L2 (2-acylglycerophosphoglycerol, n-C16:0) | 2-Acyl-sn-glycero-3-phosphoglycerol (n-C16:0) + Water => Glycerophosphoglycerol + proton + Hexadecanoate (n-C16:0) | cytosol | 3.1.1.5 | WP_002484455.1 or HMPREF9974_RS00920 or WP_000558975.1 or HMPREF9974_RS07770 or HMPREF9974_RS03255 or EQW00_RS07735 | -
Lysophospholipase L2 (2-acylglycerophosphoglycerol, n-C16:1) | 2-Acyl-sn-glycero-3-phosphoglycerol (n-C16:1) + Water => Glycerophosphoglycerol + proton + Hexadecenoate (n-C16:1) | cytosol | 3.1.1.5 | EQW00_RS07735 or HMPREF9974_RS07770 or HMPREF9974_RS03255 or WP_000558975.1 or WP_002484455.1 or HMPREF9974_RS00920 | -
Lysophospholipase L2 (2-acylglycerophosphoglycerol, n-C18:0) | 2-Acyl-sn-glycero-3-phosphoglycerol (n-C18:0) + Water => Glycerophosphoglycerol + proton + octadecanoate (n-C18:0) | cytosol | 3.1.1.5 | WP_002484455.1 or HMPREF9974_RS00920 or WP_000558975.1 or HMPREF9974_RS07770 or HMPREF9974_RS03255 or EQW00_RS07735 | -
Lysophospholipase L2 (2-acylglycerophosphoglycerol, n-C18:1) | 2-Acyl-sn-glycero-3-phosphoglycerol (n-C18:1) + Water => Glycerophosphoglycerol + proton + octadecenoate (n-C18:1) | cytosol | 3.1.1.5 | EQW00_RS07735 or HMPREF9974_RS03255 or HMPREF9974_RS07770 or WP_000558975.1 or HMPREF9974_RS00920 or WP_002484455.1 | -